One subsystem of bin25.fa_assembly.RAST.mdl (vicru93/Community-scale-metabolic-modelling-in-AD), a genome-scale metabolic model of an organism or community that the file does not name: 18 reactions and 52 genes.
The model file names no subsystems; reactions are grouped by the subsystem or pathway that their identifiers have in BiGG, VMH, KEGG or MetaCyc, so a group may be only a fragment of its pathway.

1. UTP:D-Tagatose 6-phosphate 1-phosphotransferase, EC 2.7.1.11
   UTP + D-Tagatose 6-phosphate => UDP + H+ + D-Tagatose 1,6-biphosphate  (cytosol)
   Genes: bin25.fa_assembly.RAST.CDS.389_mRNA and bin25.fa_assembly.RAST.CDS.389 and bin25.fa_assembly.RAST.CDS.353 and bin25.fa_assembly.RAST.CDS.2121 and bin25.fa_assembly.RAST.CDS.353_mRNA and bin25.fa_assembly.RAST.CDS.910_mRNA and bin25.fa_assembly.RAST.CDS.910 and bin25.fa_assembly.RAST.CDS.2121_mRNA

2. ATP:D-tagatose-6-phosphate 1-phosphotransferase, EC 2.7.1.56, 2.7.1.144, 2.7.1.11
   ATP + D-Tagatose 6-phosphate <=> ADP + H+ + D-Tagatose 1,6-biphosphate  (cytosol)
   Genes: bin25.fa_assembly.RAST.CDS.389_mRNA and bin25.fa_assembly.RAST.CDS.389 and bin25.fa_assembly.RAST.CDS.353 and bin25.fa_assembly.RAST.CDS.2121 and bin25.fa_assembly.RAST.CDS.353_mRNA and bin25.fa_assembly.RAST.CDS.910_mRNA and bin25.fa_assembly.RAST.CDS.910 and bin25.fa_assembly.RAST.CDS.2121_mRNA

3. ITP:D-Tagatose 6-phosphate 1-phosphotransferase, EC 2.7.1.11
   ITP + D-Tagatose 6-phosphate <=> H+ + IDP + D-Tagatose 1,6-biphosphate  (cytosol)
   Genes: bin25.fa_assembly.RAST.CDS.389_mRNA and bin25.fa_assembly.RAST.CDS.389 and bin25.fa_assembly.RAST.CDS.353 and bin25.fa_assembly.RAST.CDS.2121 and bin25.fa_assembly.RAST.CDS.353_mRNA and bin25.fa_assembly.RAST.CDS.910_mRNA and bin25.fa_assembly.RAST.CDS.910 and bin25.fa_assembly.RAST.CDS.2121_mRNA

4. 3-O-alpha-D-Galactosyl-1D-myo-inositol galactohydrolase, EC 3.2.1.22
   H2O + Galactinol <=> Galactose + L-Inositol  (cytosol)
   Genes: bin25.fa_assembly.RAST.CDS.1288 and bin25.fa_assembly.RAST.CDS.1376_mRNA and bin25.fa_assembly.RAST.CDS.1376 and bin25.fa_assembly.RAST.CDS.1288_mRNA

5. Epimelibiose galactohydrolase, EC 3.2.1.22
   H2O + Epimelibiose <=> Galactose + D-Mannose  (cytosol)
   Genes: bin25.fa_assembly.RAST.CDS.1288 and bin25.fa_assembly.RAST.CDS.1376_mRNA and bin25.fa_assembly.RAST.CDS.1376 and bin25.fa_assembly.RAST.CDS.1288_mRNA

6. melibiose galactohydrolase, EC 3.2.1.22
   H2O + Melibiose <=> D-Glucose + Galactose  (cytosol)
   Genes: bin25.fa_assembly.RAST.CDS.1288 and bin25.fa_assembly.RAST.CDS.1376_mRNA and bin25.fa_assembly.RAST.CDS.1376 and bin25.fa_assembly.RAST.CDS.1288_mRNA

7. Galactosylglycerol galactohydrolase, EC 3.2.1.22
   H2O + Galactosylglycerol <=> Glycerol + Galactose  (cytosol)
   Genes: bin25.fa_assembly.RAST.CDS.1288 and bin25.fa_assembly.RAST.CDS.1376_mRNA and bin25.fa_assembly.RAST.CDS.1376 and bin25.fa_assembly.RAST.CDS.1288_mRNA

8. ATP:D-galactose 1-phosphotransferase, EC 2.7.1.6
   ATP + Galactose => ADP + H+ + D-Galactose 1-phosphate  (cytosol)
   Genes: bin25.fa_assembly.RAST.CDS.2046_mRNA and bin25.fa_assembly.RAST.CDS.1711_mRNA and bin25.fa_assembly.RAST.CDS.1516 and bin25.fa_assembly.RAST.CDS.1516_mRNA and bin25.fa_assembly.RAST.CDS.1711 and bin25.fa_assembly.RAST.CDS.2046

9. ATP:D-galactose 1-phosphotransferase, EC 2.7.1.6
   ATP + alpha-D-Galactose <=> ADP + H+ + D-Galactose 1-phosphate  (cytosol)
   Genes: bin25.fa_assembly.RAST.CDS.2046_mRNA and bin25.fa_assembly.RAST.CDS.1711_mRNA and bin25.fa_assembly.RAST.CDS.1516 and bin25.fa_assembly.RAST.CDS.1516_mRNA and bin25.fa_assembly.RAST.CDS.1711 and bin25.fa_assembly.RAST.CDS.2046

10. Melibiitol galactohydrolase, EC 3.2.1.22
   H2O + Melibiitol <=> Galactose + Sorbitol  (cytosol)
   Genes: bin25.fa_assembly.RAST.CDS.1288 and bin25.fa_assembly.RAST.CDS.1376_mRNA and bin25.fa_assembly.RAST.CDS.1376 and bin25.fa_assembly.RAST.CDS.1288_mRNA

11. D-galactose 1-epimerase
   Galactose <=> alpha-D-Galactose  (cytosol)
   Genes: bin25.fa_assembly.RAST.CDS.220_mRNA and bin25.fa_assembly.RAST.CDS.220

12. Lactose galactohydrolase, EC 3.2.1.108, 3.2.1.23
   H2O + LACT <=> Galactose + ALPHA-D-GLUCOSE  (cytosol)
   Genes: bin25.fa_assembly.RAST.CDS.1179 and bin25.fa_assembly.RAST.CDS.218_mRNA and bin25.fa_assembly.RAST.CDS.346 and bin25.fa_assembly.RAST.CDS.1354 and bin25.fa_assembly.RAST.CDS.1210_mRNA and bin25.fa_assembly.RAST.CDS.1347_mRNA and bin25.fa_assembly.RAST.CDS.1348_mRNA and bin25.fa_assembly.RAST.CDS.1354_mRNA and bin25.fa_assembly.RAST.CDS.1004_mRNA and bin25.fa_assembly.RAST.CDS.1347 and bin25.fa_assembly.RAST.CDS.1346 and bin25.fa_assembly.RAST.CDS.218 and bin25.fa_assembly.RAST.CDS.867 and bin25.fa_assembly.RAST.CDS.1348 and bin25.fa_assembly.RAST.CDS.1210 and bin25.fa_assembly.RAST.CDS.1330 and bin25.fa_assembly.RAST.CDS.1154 and bin25.fa_assembly.RAST.CDS.1004 and bin25.fa_assembly.RAST.CDS.1330_mRNA and bin25.fa_assembly.RAST.CDS.1179_mRNA and bin25.fa_assembly.RAST.CDS.867_mRNA and bin25.fa_assembly.RAST.CDS.1154_mRNA and bin25.fa_assembly.RAST.CDS.346_mRNA and bin25.fa_assembly.RAST.CDS.1346_mRNA

13. CTP:D-Tagatose 6-phosphate 1-phosphotransferase, EC 2.7.1.11
   CTP + D-Tagatose 6-phosphate => H+ + CDP + D-Tagatose 1,6-biphosphate  (cytosol)
   Genes: bin25.fa_assembly.RAST.CDS.389_mRNA and bin25.fa_assembly.RAST.CDS.389 and bin25.fa_assembly.RAST.CDS.353 and bin25.fa_assembly.RAST.CDS.2121 and bin25.fa_assembly.RAST.CDS.353_mRNA and bin25.fa_assembly.RAST.CDS.910_mRNA and bin25.fa_assembly.RAST.CDS.910 and bin25.fa_assembly.RAST.CDS.2121_mRNA

14. UDPglucose 4-epimerase, EC 5.1.3.2
   UDP-glucose <=> UDP-galactose  (cytosol)
   Genes: bin25.fa_assembly.RAST.CDS.1671_mRNA and bin25.fa_assembly.RAST.CDS.866 and bin25.fa_assembly.RAST.CDS.866_mRNA and bin25.fa_assembly.RAST.CDS.2130_mRNA and bin25.fa_assembly.RAST.CDS.2130 and bin25.fa_assembly.RAST.CDS.1671

15. N-Acetyl-D-galactosamine 6-phosphate amidohydrolase, EC 3.5.1.25
   H2O + N-Acetyl-D-galactosamine 6-phosphate <=> Acetate + D-Galactosamine 6-phosphate  (cytosol)
   Genes: bin25.fa_assembly.RAST.CDS.1691_mRNA and bin25.fa_assembly.RAST.CDS.1691

16. a-galactosidase (stachyose), EC 3.2.1.22
   H2O + Stachyose => Galactose + Melitose  (cytosol)
   Genes: bin25.fa_assembly.RAST.CDS.1288 and bin25.fa_assembly.RAST.CDS.1376_mRNA and bin25.fa_assembly.RAST.CDS.1376 and bin25.fa_assembly.RAST.CDS.1288_mRNA

17. Raffinose galactohydrolase, EC 3.2.1.22
   H2O + Melitose => Sucrose + Galactose  (cytosol)
   Genes: bin25.fa_assembly.RAST.CDS.1288 and bin25.fa_assembly.RAST.CDS.1376_mRNA and bin25.fa_assembly.RAST.CDS.1376 and bin25.fa_assembly.RAST.CDS.1288_mRNA

18. rxn03838, EC 3.2.1.22
   H2O + Manninotriose => Galactose + Melibiose  (cytosol)
   Genes: bin25.fa_assembly.RAST.CDS.1288 and bin25.fa_assembly.RAST.CDS.1376_mRNA and bin25.fa_assembly.RAST.CDS.1376 and bin25.fa_assembly.RAST.CDS.1288_mRNA

Genes: bin25.fa_assembly.RAST.CDS.389_mRNA, bin25.fa_assembly.RAST.CDS.389, bin25.fa_assembly.RAST.CDS.353, bin25.fa_assembly.RAST.CDS.2121, bin25.fa_assembly.RAST.CDS.353_mRNA, bin25.fa_assembly.RAST.CDS.910_mRNA, bin25.fa_assembly.RAST.CDS.910, bin25.fa_assembly.RAST.CDS.2121_mRNA, bin25.fa_assembly.RAST.CDS.1288, bin25.fa_assembly.RAST.CDS.1376_mRNA, bin25.fa_assembly.RAST.CDS.1376, bin25.fa_assembly.RAST.CDS.1288_mRNA, bin25.fa_assembly.RAST.CDS.1671_mRNA, bin25.fa_assembly.RAST.CDS.866, bin25.fa_assembly.RAST.CDS.866_mRNA, bin25.fa_assembly.RAST.CDS.2130_mRNA, bin25.fa_assembly.RAST.CDS.2130, bin25.fa_assembly.RAST.CDS.1671, bin25.fa_assembly.RAST.CDS.1691_mRNA, bin25.fa_assembly.RAST.CDS.1691, bin25.fa_assembly.RAST.CDS.2046_mRNA, bin25.fa_assembly.RAST.CDS.1711_mRNA, bin25.fa_assembly.RAST.CDS.1516, bin25.fa_assembly.RAST.CDS.1516_mRNA, bin25.fa_assembly.RAST.CDS.1711, bin25.fa_assembly.RAST.CDS.2046, bin25.fa_assembly.RAST.CDS.220_mRNA, bin25.fa_assembly.RAST.CDS.220, bin25.fa_assembly.RAST.CDS.1179, bin25.fa_assembly.RAST.CDS.218_mRNA, bin25.fa_assembly.RAST.CDS.346, bin25.fa_assembly.RAST.CDS.1354, bin25.fa_assembly.RAST.CDS.1210_mRNA, bin25.fa_assembly.RAST.CDS.1347_mRNA, bin25.fa_assembly.RAST.CDS.1348_mRNA, bin25.fa_assembly.RAST.CDS.1354_mRNA, bin25.fa_assembly.RAST.CDS.1004_mRNA, bin25.fa_assembly.RAST.CDS.1347, bin25.fa_assembly.RAST.CDS.1346, bin25.fa_assembly.RAST.CDS.218, bin25.fa_assembly.RAST.CDS.867, bin25.fa_assembly.RAST.CDS.1348, bin25.fa_assembly.RAST.CDS.1210, bin25.fa_assembly.RAST.CDS.1330, bin25.fa_assembly.RAST.CDS.1154, bin25.fa_assembly.RAST.CDS.1004, bin25.fa_assembly.RAST.CDS.1330_mRNA, bin25.fa_assembly.RAST.CDS.1179_mRNA, bin25.fa_assembly.RAST.CDS.867_mRNA, bin25.fa_assembly.RAST.CDS.1154_mRNA, bin25.fa_assembly.RAST.CDS.346_mRNA, bin25.fa_assembly.RAST.CDS.1346_mRNA

Subsystem: Galactose metabolism